SRR9275470.asm1 (Gibbons-Lab/2021_microbiome_course_data): Alanine, aspartate and glutamate metabolism
Organism: an organism or community that the file does not name
3 reactions and 2 genes.
The model file names no subsystems; reactions are grouped by the subsystem or pathway that their identifiers have in BiGG, VMH, KEGG or MetaCyc, so a group may be only a fragment of its pathway.

reaction | equation | compartment | EC | gene rule | PMID
3A2OA: 3-Aminopropanoate 2-oxoglutarate aminotransferase | 2-Oxoglutarate + Beta-Alanine ⇌ L-Glutamate + Malonate semialdehyde | cytosol | - | k141_114_63 | -
MSADC | H+ + Malonate semialdehyde ⇌ Acetaldehyde + CO2 | cytosol | - | - | -
ASP4DC: Aspartate 4-decarboxylase | L-Aspartate + H+ → L-Alanine + CO2 | cytosol | 4.1.1.12 | k141_86_41 | -